A KEGG organism pathway
Organism: Nonlabens dokdonensis (Prokaryotes > Bacteria > Bacteroidota > Nonlabens)
Projected from a reference pathway through KEGG orthologs, so not all of it need apply to this organism.

## Reactions
* Sulfate => Adenylyl sulfate. ATP + Sulfate <=> Diphosphate + Adenylyl sulfate (R00529, EC 2.7.7.4). Catalysed by sulfate adenylyltransferase subunit 1: DDD_2265; sulfate adenylyltransferase subunit 2: cysD (DDD_2264).
* Adenylyl sulfate => 3'-Phosphoadenylyl sulfate. ATP + Adenylyl sulfate <=> ADP + 3'-Phosphoadenylyl sulfate (R00509, EC 2.7.1.25). Catalysed by adenylylsulfate kinase: DDD_2263.

Name of this pathway: Sulfur cycle - Nonlabens dokdonensis
KEGG pathway ndo01320
Class: Pathway map

Sulfur is one of the six most common chemical elements CHNOPS that constitute living organisms. This map shows a biogeochemical cycle of sulfur compounds and how different microorganisms are responsible for chemical transformations under different environments including atmospheric, hydrospheric and lithospheric environments. Details of chemical reactions and responsible enzymes are shown in map00920 for Sulfur metabolism. Here chemical transformations are represented by KEGG modules, including sulfur reduction from elemental sulfur to hydrogen sulfide by sulfur-reducing bacteria and archaea, sulfide oxidation from hydrogen sulfide to elemental sulfur by sulfur-oxidizing phototrophs, sulfur oxidataion from thiosulfate to sulfate by sulfur-oxidizing chemotrophs, dissimilatory sulfate reduction by sulfate-reducing bacteria and archaea, and assimilatory sulfate reduction by both prokaryotes and eukaryotes excluding animals.
